Reactions with no subsystem in an organism or community that the file does not name
Subsystem of Pseudomonas_E_sp_S36_bc31_testmultiplegenomes (TheMEMOLab/SalmonMicrobialGenomeAtlas_SMGA), a genome-scale metabolic model of an organism or community that the file does not name. It holds 26 reactions and 57 genes.

reaction | equation | compartment | EC | gene rule | PMID
arsenate reductase | arsenate + 2 Reduced glutathione → arsenite + Oxidized glutathione + H2O | cytosol | 1.20.4.1 | Pseudomonas_E_sp._S36_bc31__testmultiplegenomes.RAST.CDS.5920 | -
ATP synthase (four protons for one ATP) | ADP [cytosol] + 4 H+ [extracellular space] + phosphate [cytosol] ⇌ ATP [cytosol] + H2O [cytosol] + 3 H+ [cytosol] | several | 3.6.3.14 | Pseudomonas_E_sp._S36_bc31__testmultiplegenomes.RAST.CDS.4173 or Pseudomonas_E_sp._S36_bc31__testmultiplegenomes.RAST.CDS.4172 or (Pseudomonas_E_sp._S36_bc31__testmultiplegenomes.RAST.CDS.4177 and Pseudomonas_E_sp._S36_bc31__testmultiplegenomes.RAST.CDS.4174 and Pseudomonas_E_sp._S36_bc31__testmultiplegenomes.RAST.CDS.4178 and Pseudomonas_E_sp._S36_bc31__testmultiplegenomes.RAST.CDS.4175 and Pseudomonas_E_sp._S36_bc31__testmultiplegenomes.RAST.CDS.4176 and Pseudomonas_E_sp._S36_bc31__testmultiplegenomes.RAST.CDS.4170) or Pseudomonas_E_sp._S36_bc31__testmultiplegenomes.RAST.CDS.4171 | -
cytochrome-c oxidase (2 protons) | 2 Ferrocytochrome C + 2 H+ + 0.5 O2 → 2 Ferricytochrome c + H2O | cytosol | - | Pseudomonas_E_sp._S36_bc31__testmultiplegenomes.RAST.CDS.4058 or Pseudomonas_E_sp._S36_bc31__testmultiplegenomes.RAST.CDS.4062 or Pseudomonas_E_sp._S36_bc31__testmultiplegenomes.RAST.CDS.4059 | -
cytochrome-c oxidase (H+/e- = 2) | 2 Ferrocytochrome C [cytosol] + 6 H+ [cytosol] + 0.5 O2 [cytosol] → 2 Ferricytochrome c [cytosol] + H2O [cytosol] + 4 H+ [extracellular space] | several | 1.9.3.1 | Pseudomonas_E_sp._S36_bc31__testmultiplegenomes.RAST.CDS.4059 and Pseudomonas_E_sp._S36_bc31__testmultiplegenomes.RAST.CDS.4058 and Pseudomonas_E_sp._S36_bc31__testmultiplegenomes.RAST.CDS.4062 | -
cytochrome oxidase bd (ubiquinol-8: 2 protons) | 2 H+ [cytosol] + 0.5 O2 [cytosol] + Ubiquinol-8 [cytosol] → H2O [cytosol] + 2 H+ [extracellular space] + Ubiquinone-8 [cytosol] | several | - | Pseudomonas_E_sp._S36_bc31__testmultiplegenomes.RAST.CDS.5341 or (Pseudomonas_E_sp._S36_bc31__testmultiplegenomes.RAST.CDS.5295 and Pseudomonas_E_sp._S36_bc31__testmultiplegenomes.RAST.CDS.5294) or Pseudomonas_E_sp._S36_bc31__testmultiplegenomes.RAST.CDS.5340 or Pseudomonas_E_sp._S36_bc31__testmultiplegenomes.RAST.CDS.5342 or ((Pseudomonas_E_sp._S36_bc31__testmultiplegenomes.RAST.CDS.5076 or Pseudomonas_E_sp._S36_bc31__testmultiplegenomes.RAST.CDS.1517) and (Pseudomonas_E_sp._S36_bc31__testmultiplegenomes.RAST.CDS.5077 or Pseudomonas_E_sp._S36_bc31__testmultiplegenomes.RAST.CDS.1516)) or Pseudomonas_E_sp._S36_bc31__testmultiplegenomes.RAST.CDS.5343 or Pseudomonas_E_sp._S36_bc31__testmultiplegenomes.RAST.CDS.2432 | -
enterochelin synthase | 3 (2,3-Dihydroxybenzoyl)adenylate + 3 L-seryl-AMP → 6 AMP + Enterochelin + 9 H+ | cytosol | - | Pseudomonas_E_sp._S36_bc31__testmultiplegenomes.RAST.CDS.5929 | -
formate dehydrogenase (quinone-8: 2 protons) | Formate [cytosol] + 3 H+ [cytosol] + Ubiquinone-8 [cytosol] → CO2 [cytosol] + 2 H+ [extracellular space] + Ubiquinol-8 [cytosol] | several | 1.2.2.1 | Pseudomonas_E_sp._S36_bc31__testmultiplegenomes.RAST.CDS.1013 and (Pseudomonas_E_sp._S36_bc31__testmultiplegenomes.RAST.CDS.1012 or Pseudomonas_E_sp._S36_bc31__testmultiplegenomes.RAST.CDS.1011) and Pseudomonas_E_sp._S36_bc31__testmultiplegenomes.RAST.CDS.1014 | -
FMNH2-dependent monooxygenase | Reduced FMN + Isethionic acid + O2 → FMN + glycolaldehyde + H2O + H+ + Sulfite | cytosol | 1.14.14.5 | Pseudomonas_E_sp._S36_bc31__testmultiplegenomes.RAST.CDS.4536 or Pseudomonas_E_sp._S36_bc31__testmultiplegenomes.RAST.CDS.2398 | -
bio1 | 0.00280616 10-Formyltetrahydrofolate + 0.00280616 2-Demethylmenaquinone 8 + 0.00280616 5-Methyltetrahydrofolate + 0.00280616 acyl carrier protein + 0.0250106 Peptidoglycan polymer (n subunits) + 0.00280616 Adenosylcobalamin + 0.427934 L-alanine + 0.00280616 S-Adenosyl-L-methionine + 0.246697 L-arginine + 0.200831 L-asparagine + 0.200831 L-aspartate + 40.1102 ATP + 0.00280616 Biotin + 0.00280616 calcium(2+) + 0.00280616 Chloride + 0.0311453 cardiolipin (tetraoctadecanoyl, n-C18:0) + 0.00280616 CoA + 0.00280616 Co2+ + 0.0250106 core oligosaccharide lipid A + 0.0841036 CTP + 0.00280616 Cu2+ + 0.0761465 L-cysteine + 0.0132319 dATP + 0.0188066 dCTP + 0.0188066 dGTP + DNA replication + 0.0132319 dTTP + 0.00280616 FAD + 0.00280616 Fe2+ + 0.00280616 Fe3+ + 0.00280616 FMN + 0.219088 L-glutamine + 0.219088 L-glutamate + 0.50987 Glycine + 0.00280616 Reduced glutathione + 0.135407 GTP + 35.5403 H2O + 0.0792636 L-histidine + 0.241799 L-isoleucine + 0.00280616 potassium + 0.375389 L-leucine + 0.285438 L-lysine + 0.127801 L-methionine + 0.00280616 magnesium + 0.00280616 Mn2+ + 0.00280616 Menaquinone 8 + 0.00280616 NAD+ + 0.00280616 NADP+ + 0.0311453 phosphatidylethanolamine (dioctadecanoyl, n-C18:0) + 0.0311453 Phosphatidylglycerol (dioctadecanoyl, n-C18:0) + 0.154519 L-phenylalanine + 0.00280616 Protoheme + 0.184355 L-proline + Protein biosynthesis + 0.00280616 Putrescine + 0.00280616 Pyridoxal 5-phosphate + 0.00280616 Ubiquinone-8 + 0.00280616 Riboflavin + RNA transcription + 0.179456 L-serine + 0.00280616 Siroheme + 0.00280616 sulfate + 0.00280616 Spermidine + 0.00280616 5,6,7,8-Tetrahydrofolate + 0.00280616 Thiamine diphosphate + 0.211073 L-threonine + 0.0472019 L-tryptophan + 0.120677 L-tyrosine + 0.00280616 UDP-N-acetyl-alpha-D-glucosamine(2-) + 0.0250106 Undecaprenyl diphosphate + 0.0908319 UTP + 0.352233 L-valine + 0.00280616 Zinc → 0.0250106 Peptidoglycan polymer (n-1 subunits) + 40 ADP + 0.00280616 apoprotein + Produced biomass + 0.00280616 Cobinamide + 0.00280616 5,6-Dimethylbenzimidazole + 40 H+ + 39.9972 phosphate + 0.484595 Diphosphate | cytosol | - | - | -
FMNH2-dependent monooxygenase (methanesulfonate) | Reduced FMN + methanesulfonate + O2 → formaldehyde + FMN + H2O + H+ + Sulfite | cytosol | 1.14.14.34, 1.14.14.5, 1.14.14. | Pseudomonas_E_sp._S36_bc31__testmultiplegenomes.RAST.CDS.2398 or Pseudomonas_E_sp._S36_bc31__testmultiplegenomes.RAST.CDS.4536 | -
FMNH2-dependent monooxygenase (ethanesulfonate) | ethanesulfonate + Reduced FMN + O2 → Acetaldehyde + FMN + H2O + H+ + Sulfite | cytosol | - | Pseudomonas_E_sp._S36_bc31__testmultiplegenomes.RAST.CDS.4536 or Pseudomonas_E_sp._S36_bc31__testmultiplegenomes.RAST.CDS.2398 | -
FMNH2-dependent monooxygenase (butanesulfonate) | butanesulfonate + Reduced FMN + O2 → Butanal + FMN + H2O + H+ + Sulfite | cytosol | 1.14.14.5 | Pseudomonas_E_sp._S36_bc31__testmultiplegenomes.RAST.CDS.4536 or Pseudomonas_E_sp._S36_bc31__testmultiplegenomes.RAST.CDS.2398 | -
FMNH2-dependent monooxygenase (sulfoacetate) | Reduced FMN + O2 + sulfoacetate → FMN + glyoxylate + H2O + H+ + Sulfite | cytosol | - | Pseudomonas_E_sp._S36_bc31__testmultiplegenomes.RAST.CDS.2398 or Pseudomonas_E_sp._S36_bc31__testmultiplegenomes.RAST.CDS.4536 | -
ferredoxin oxidoreductase | Reduced ferredoxin + NADP+ ⇌ Oxidized ferredoxin + H+ + NADPH | cytosol | - | Pseudomonas_E_sp._S36_bc31__testmultiplegenomes.RAST.CDS.5081 or Pseudomonas_E_sp._S36_bc31__testmultiplegenomes.RAST.CDS.2892 | -
hydrogenase (ubiquinone-8: 2 protons) | Hydrogen [cytosol] + 2 H+ [cytosol] + Ubiquinone-8 [cytosol] → 2 H+ [extracellular space] + Ubiquinol-8 [cytosol] | several | - | Pseudomonas_E_sp._S36_bc31__testmultiplegenomes.RAST.CDS.5076 or Pseudomonas_E_sp._S36_bc31__testmultiplegenomes.RAST.CDS.1517 | -
NADH dehydrogenase (ubiquinone-8 ) | H+ + NADH + Ubiquinone-8 → NAD+ + Ubiquinol-8 | cytosol | - | (Pseudomonas_E_sp._S36_bc31__testmultiplegenomes.RAST.CDS.5141 or Pseudomonas_E_sp._S36_bc31__testmultiplegenomes.RAST.CDS.1698) or (Pseudomonas_E_sp._S36_bc31__testmultiplegenomes.RAST.CDS.978 or Pseudomonas_E_sp._S36_bc31__testmultiplegenomes.RAST.CDS.1975 or Pseudomonas_E_sp._S36_bc31__testmultiplegenomes.RAST.CDS.2341 or Pseudomonas_E_sp._S36_bc31__testmultiplegenomes.RAST.CDS.4115) or Pseudomonas_E_sp._S36_bc31__testmultiplegenomes.RAST.CDS.2201 | -
NADH dehydrogenase (ubiquinone-8 & 3.5 protons) | 4.5 H+ [cytosol] + NADH [cytosol] + Ubiquinone-8 [cytosol] → 3.5 H+ [extracellular space] + NAD+ [cytosol] + Ubiquinol-8 [cytosol] | several | 1.6.5.3 | Pseudomonas_E_sp._S36_bc31__testmultiplegenomes.RAST.CDS.435 and Pseudomonas_E_sp._S36_bc31__testmultiplegenomes.RAST.CDS.431 and Pseudomonas_E_sp._S36_bc31__testmultiplegenomes.RAST.CDS.425 and Pseudomonas_E_sp._S36_bc31__testmultiplegenomes.RAST.CDS.432 and Pseudomonas_E_sp._S36_bc31__testmultiplegenomes.RAST.CDS.427 and Pseudomonas_E_sp._S36_bc31__testmultiplegenomes.RAST.CDS.430 and Pseudomonas_E_sp._S36_bc31__testmultiplegenomes.RAST.CDS.434 and Pseudomonas_E_sp._S36_bc31__testmultiplegenomes.RAST.CDS.434 and Pseudomonas_E_sp._S36_bc31__testmultiplegenomes.RAST.CDS.433 and Pseudomonas_E_sp._S36_bc31__testmultiplegenomes.RAST.CDS.428 and Pseudomonas_E_sp._S36_bc31__testmultiplegenomes.RAST.CDS.429 and Pseudomonas_E_sp._S36_bc31__testmultiplegenomes.RAST.CDS.424 and Pseudomonas_E_sp._S36_bc31__testmultiplegenomes.RAST.CDS.436 and Pseudomonas_E_sp._S36_bc31__testmultiplegenomes.RAST.CDS.426 | -
NADH dehydrogenase (demethylmenaquinone-8 & 0 protons) | 2-Demethylmenaquinone 8 + H+ + NADH → 2-Demethylmenaquinol 8 + NAD+ | cytosol | - | Pseudomonas_E_sp._S36_bc31__testmultiplegenomes.RAST.CDS.1698 or Pseudomonas_E_sp._S36_bc31__testmultiplegenomes.RAST.CDS.5141 | -
Nitrate reductase (Ubiquinol-8) | 2 H+ [cytosol] + Nitrate [cytosol] + Ubiquinol-8 [cytosol] → H2O [cytosol] + 2 H+ [extracellular space] + Nitrite [cytosol] + Ubiquinone-8 [cytosol] | several | - | Pseudomonas_E_sp._S36_bc31__testmultiplegenomes.RAST.CDS.2230 | -
nitrite Reductase (NADH) | 5 H+ + 3 NADH + Nitrite → 2 H2O + 3 NAD+ + Ammonium | cytosol | 1.7.1.15, 1.7.1.4 | Pseudomonas_E_sp._S36_bc31__testmultiplegenomes.RAST.CDS.2228 and Pseudomonas_E_sp._S36_bc31__testmultiplegenomes.RAST.CDS.2229 and Pseudomonas_E_sp._S36_bc31__testmultiplegenomes.RAST.CDS.2230 | -
Nitrite reductase (NADP) | 5 H+ + 3 NADPH + Nitrite → 2 H2O + 3 NADP+ + Ammonium | cytosol | 1.7.1.4 | Pseudomonas_E_sp._S36_bc31__testmultiplegenomes.RAST.CDS.2229 or Pseudomonas_E_sp._S36_bc31__testmultiplegenomes.RAST.CDS.2228 | -
polyphosphate kinase | ATP + Diphosphate → ADP + triphosphate(5-) | cytosol | - | Pseudomonas_E_sp._S36_bc31__testmultiplegenomes.RAST.CDS.4486 | -
polyphosphate kinase | ATP + phosphate ⇌ ADP + Diphosphate | cytosol | - | Pseudomonas_E_sp._S36_bc31__testmultiplegenomes.RAST.CDS.4486 | -
cytochrome oxidase bd (menaquinol-8: 2 protons) | 2 H+ [cytosol] + Menaquinol 8 [cytosol] + 0.5 O2 [cytosol] → H2O [cytosol] + 2 H+ [extracellular space] + Menaquinone 8 [cytosol] | several | - | (Pseudomonas_E_sp._S36_bc31__testmultiplegenomes.RAST.CDS.5077 or Pseudomonas_E_sp._S36_bc31__testmultiplegenomes.RAST.CDS.1516) or Pseudomonas_E_sp._S36_bc31__testmultiplegenomes.RAST.CDS.2432 or Pseudomonas_E_sp._S36_bc31__testmultiplegenomes.RAST.CDS.5343 or Pseudomonas_E_sp._S36_bc31__testmultiplegenomes.RAST.CDS.5341 or (Pseudomonas_E_sp._S36_bc31__testmultiplegenomes.RAST.CDS.5076 or Pseudomonas_E_sp._S36_bc31__testmultiplegenomes.RAST.CDS.1517) or Pseudomonas_E_sp._S36_bc31__testmultiplegenomes.RAST.CDS.5295 or Pseudomonas_E_sp._S36_bc31__testmultiplegenomes.RAST.CDS.5340 or Pseudomonas_E_sp._S36_bc31__testmultiplegenomes.RAST.CDS.5342 or Pseudomonas_E_sp._S36_bc31__testmultiplegenomes.RAST.CDS.5294 | -
NADH dehydrogenase (menaquinone-8 & 0 protons) | H+ + Menaquinone 8 + NADH → Menaquinol 8 + NAD+ | cytosol | - | Pseudomonas_E_sp._S36_bc31__testmultiplegenomes.RAST.CDS.5141 or Pseudomonas_E_sp._S36_bc31__testmultiplegenomes.RAST.CDS.1698 | -
Nitrate reductase (Menaquinol-8) | 2 H+ [cytosol] + Menaquinol 8 [cytosol] + Nitrate [cytosol] → H2O [cytosol] + 2 H+ [extracellular space] + Menaquinone 8 [cytosol] + Nitrite [cytosol] | several | - | Pseudomonas_E_sp._S36_bc31__testmultiplegenomes.RAST.CDS.2230 or Pseudomonas_E_sp._S36_bc31__testmultiplegenomes.RAST.CDS.2228 | -

Genes: Pseudomonas_E_sp._S36_bc31__testmultiplegenomes.RAST.CDS.5920, Pseudomonas_E_sp._S36_bc31__testmultiplegenomes.RAST.CDS.4173, Pseudomonas_E_sp._S36_bc31__testmultiplegenomes.RAST.CDS.4172, Pseudomonas_E_sp._S36_bc31__testmultiplegenomes.RAST.CDS.4177, Pseudomonas_E_sp._S36_bc31__testmultiplegenomes.RAST.CDS.4174, Pseudomonas_E_sp._S36_bc31__testmultiplegenomes.RAST.CDS.4178, Pseudomonas_E_sp._S36_bc31__testmultiplegenomes.RAST.CDS.4175, Pseudomonas_E_sp._S36_bc31__testmultiplegenomes.RAST.CDS.4176, Pseudomonas_E_sp._S36_bc31__testmultiplegenomes.RAST.CDS.4170, Pseudomonas_E_sp._S36_bc31__testmultiplegenomes.RAST.CDS.4171, Pseudomonas_E_sp._S36_bc31__testmultiplegenomes.RAST.CDS.4058, Pseudomonas_E_sp._S36_bc31__testmultiplegenomes.RAST.CDS.4062, Pseudomonas_E_sp._S36_bc31__testmultiplegenomes.RAST.CDS.4059, Pseudomonas_E_sp._S36_bc31__testmultiplegenomes.RAST.CDS.5341, Pseudomonas_E_sp._S36_bc31__testmultiplegenomes.RAST.CDS.5295, Pseudomonas_E_sp._S36_bc31__testmultiplegenomes.RAST.CDS.5294, Pseudomonas_E_sp._S36_bc31__testmultiplegenomes.RAST.CDS.5340, Pseudomonas_E_sp._S36_bc31__testmultiplegenomes.RAST.CDS.5342, Pseudomonas_E_sp._S36_bc31__testmultiplegenomes.RAST.CDS.5076, Pseudomonas_E_sp._S36_bc31__testmultiplegenomes.RAST.CDS.1517, Pseudomonas_E_sp._S36_bc31__testmultiplegenomes.RAST.CDS.5077, Pseudomonas_E_sp._S36_bc31__testmultiplegenomes.RAST.CDS.1516, Pseudomonas_E_sp._S36_bc31__testmultiplegenomes.RAST.CDS.5343, Pseudomonas_E_sp._S36_bc31__testmultiplegenomes.RAST.CDS.2432, Pseudomonas_E_sp._S36_bc31__testmultiplegenomes.RAST.CDS.5929, Pseudomonas_E_sp._S36_bc31__testmultiplegenomes.RAST.CDS.1013, Pseudomonas_E_sp._S36_bc31__testmultiplegenomes.RAST.CDS.1012, Pseudomonas_E_sp._S36_bc31__testmultiplegenomes.RAST.CDS.1011, Pseudomonas_E_sp._S36_bc31__testmultiplegenomes.RAST.CDS.1014, Pseudomonas_E_sp._S36_bc31__testmultiplegenomes.RAST.CDS.4536, Pseudomonas_E_sp._S36_bc31__testmultiplegenomes.RAST.CDS.2398, Pseudomonas_E_sp._S36_bc31__testmultiplegenomes.RAST.CDS.5081, Pseudomonas_E_sp._S36_bc31__testmultiplegenomes.RAST.CDS.2892, Pseudomonas_E_sp._S36_bc31__testmultiplegenomes.RAST.CDS.5141, Pseudomonas_E_sp._S36_bc31__testmultiplegenomes.RAST.CDS.1698, Pseudomonas_E_sp._S36_bc31__testmultiplegenomes.RAST.CDS.978, Pseudomonas_E_sp._S36_bc31__testmultiplegenomes.RAST.CDS.1975, Pseudomonas_E_sp._S36_bc31__testmultiplegenomes.RAST.CDS.2341, Pseudomonas_E_sp._S36_bc31__testmultiplegenomes.RAST.CDS.4115, Pseudomonas_E_sp._S36_bc31__testmultiplegenomes.RAST.CDS.2201, Pseudomonas_E_sp._S36_bc31__testmultiplegenomes.RAST.CDS.435, Pseudomonas_E_sp._S36_bc31__testmultiplegenomes.RAST.CDS.431, Pseudomonas_E_sp._S36_bc31__testmultiplegenomes.RAST.CDS.425, Pseudomonas_E_sp._S36_bc31__testmultiplegenomes.RAST.CDS.432, Pseudomonas_E_sp._S36_bc31__testmultiplegenomes.RAST.CDS.427, Pseudomonas_E_sp._S36_bc31__testmultiplegenomes.RAST.CDS.430, Pseudomonas_E_sp._S36_bc31__testmultiplegenomes.RAST.CDS.434, Pseudomonas_E_sp._S36_bc31__testmultiplegenomes.RAST.CDS.433, Pseudomonas_E_sp._S36_bc31__testmultiplegenomes.RAST.CDS.428, Pseudomonas_E_sp._S36_bc31__testmultiplegenomes.RAST.CDS.429, Pseudomonas_E_sp._S36_bc31__testmultiplegenomes.RAST.CDS.424, Pseudomonas_E_sp._S36_bc31__testmultiplegenomes.RAST.CDS.436, Pseudomonas_E_sp._S36_bc31__testmultiplegenomes.RAST.CDS.426, Pseudomonas_E_sp._S36_bc31__testmultiplegenomes.RAST.CDS.2230, Pseudomonas_E_sp._S36_bc31__testmultiplegenomes.RAST.CDS.2228, Pseudomonas_E_sp._S36_bc31__testmultiplegenomes.RAST.CDS.2229, Pseudomonas_E_sp._S36_bc31__testmultiplegenomes.RAST.CDS.4486